One subsystem of bin15_IDBA_re-assembly_contigs.fa_assembly.RAST.mdl (vicru93/Community-scale-metabolic-modelling-in-AD), a genome-scale metabolic model of an organism or community that the file does not name: 10 reactions and 33 genes.
The model file names no subsystems; reactions are grouped by the subsystem or pathway that their identifiers have in BiGG, VMH, KEGG or MetaCyc, so a group may be only a fragment of its pathway.

1. D-Glyceraldehyde-3-phosphate:NAD+ oxidoreductase(phosphorylating), EC 1.2.1.12, 1.2.1.59
   NAD + Phosphate + Glyceraldehyde3-phosphate <-> NADH + H+ + 1,3-Bisphospho-D-glycerate  (cytosol)
   Genes: bin15_IDBA_re-assembly_contigs.fa_assembly.RAST.CDS.1106 and bin15_IDBA_re-assembly_contigs.fa_assembly.RAST.CDS.1106_mRNA

2. ATP:3-phospho-D-glycerate 1-phosphotransferase, EC 2.7.2.3
   ATP + 3-Phosphoglycerate <-> ADP + 1,3-Bisphospho-D-glycerate  (cytosol)
   Genes: bin15_IDBA_re-assembly_contigs.fa_assembly.RAST.CDS.1107_mRNA and bin15_IDBA_re-assembly_contigs.fa_assembly.RAST.CDS.1107

3. 3-Phospho-D-glyceroyl phosphate phosphohydrolase, EC 3.6.1.7
   H2O + 1,3-Bisphospho-D-glycerate -> Phosphate + H+ + 3-Phosphoglycerate  (cytosol)
   Genes: bin15_IDBA_re-assembly_contigs.fa_assembly.RAST.CDS.700

4. 2-Phospho-D-glycerate 2,3-phosphomutase, EC 5.4.2.1, 5.4.2.11, 5.4.2.12
   2-Phospho-D-glycerate <-> 3-Phosphoglycerate  (cytosol)
   Genes: bin15_IDBA_re-assembly_contigs.fa_assembly.RAST.CDS.617 and bin15_IDBA_re-assembly_contigs.fa_assembly.RAST.CDS.617_mRNA

5. D-glyceraldehyde-3-phosphate aldose-ketose-isomerase, EC 5.3.1.1
   Glyceraldehyde3-phosphate <-> Glycerone-phosphate  (cytosol)
   Genes: bin15_IDBA_re-assembly_contigs.fa_assembly.RAST.CDS.1108 and bin15_IDBA_re-assembly_contigs.fa_assembly.RAST.CDS.1108_mRNA

6. Ethanol:NAD+ oxidoreductase, EC 1.1.1.71, 1.1.1.1
   NAD + Ethanol <-> NADH + H+ + Acetaldehyde  (cytosol)
   Genes: bin15_IDBA_re-assembly_contigs.fa_assembly.RAST.CDS.534_mRNA and bin15_IDBA_re-assembly_contigs.fa_assembly.RAST.CDS.534 and bin15_IDBA_re-assembly_contigs.fa_assembly.RAST.CDS.458 and bin15_IDBA_re-assembly_contigs.fa_assembly.RAST.CDS.1165

7. pyruvate:thiamin diphosphate acetaldehydetransferase (decarboxylating), EC 4.1.1.1, 1.2.4.1, 2.2.1.6
   Pyruvate + TPP + H+ -> CO2 + 2-Hydroxyethyl-ThPP  (cytosol)
   Genes: (bin15_IDBA_re-assembly_contigs.fa_assembly.RAST.CDS.1169 and bin15_IDBA_re-assembly_contigs.fa_assembly.RAST.CDS.1169_mRNA) or (bin15_IDBA_re-assembly_contigs.fa_assembly.RAST.CDS.1168 and bin15_IDBA_re-assembly_contigs.fa_assembly.RAST.CDS.1168_mRNA)

8. Acetate:CoA ligase (AMP-forming), EC 6.2.1.1
   ATP + CoA + Acetate -> PPi + AMP + Acetyl-CoA + H+  (cytosol)
   Genes: bin15_IDBA_re-assembly_contigs.fa_assembly.RAST.CDS.304_mRNA and bin15_IDBA_re-assembly_contigs.fa_assembly.RAST.CDS.304

9. pyruvate:ferredoxin 2-oxidoreductase (CoA-acetylating), EC 1.2.7.-, 1.2.7.1
   CoA + Pyruvate + 2 Oxidizedferredoxin -> CO2 + Acetyl-CoA + H+ + 2 Reducedferredoxin  (cytosol)
   Genes: (bin15_IDBA_re-assembly_contigs.fa_assembly.RAST.CDS.1273_mRNA and bin15_IDBA_re-assembly_contigs.fa_assembly.RAST.CDS.1016 and bin15_IDBA_re-assembly_contigs.fa_assembly.RAST.CDS.1015 and bin15_IDBA_re-assembly_contigs.fa_assembly.RAST.CDS.1016_mRNA and bin15_IDBA_re-assembly_contigs.fa_assembly.RAST.CDS.1274_mRNA and bin15_IDBA_re-assembly_contigs.fa_assembly.RAST.CDS.1015_mRNA and bin15_IDBA_re-assembly_contigs.fa_assembly.RAST.CDS.1014 and bin15_IDBA_re-assembly_contigs.fa_assembly.RAST.CDS.1274 and bin15_IDBA_re-assembly_contigs.fa_assembly.RAST.CDS.1014_mRNA and bin15_IDBA_re-assembly_contigs.fa_assembly.RAST.CDS.1273) or bin15_IDBA_re-assembly_contigs.fa_assembly.RAST.CDS.1392 or (bin15_IDBA_re-assembly_contigs.fa_assembly.RAST.CDS.1390 and bin15_IDBA_re-assembly_contigs.fa_assembly.RAST.CDS.1234) or bin15_IDBA_re-assembly_contigs.fa_assembly.RAST.CDS.1233

10. D-glucose-6-phosphate aldose-ketose-isomerase, EC 5.3.1.9
   D-glucose-6-phosphate -> D-fructose-6-phosphate  (cytosol)

Genes: bin15_IDBA_re-assembly_contigs.fa_assembly.RAST.CDS.1106, bin15_IDBA_re-assembly_contigs.fa_assembly.RAST.CDS.1106_mRNA, bin15_IDBA_re-assembly_contigs.fa_assembly.RAST.CDS.1108, bin15_IDBA_re-assembly_contigs.fa_assembly.RAST.CDS.1108_mRNA, bin15_IDBA_re-assembly_contigs.fa_assembly.RAST.CDS.1107_mRNA, bin15_IDBA_re-assembly_contigs.fa_assembly.RAST.CDS.1107, bin15_IDBA_re-assembly_contigs.fa_assembly.RAST.CDS.617, bin15_IDBA_re-assembly_contigs.fa_assembly.RAST.CDS.617_mRNA, bin15_IDBA_re-assembly_contigs.fa_assembly.RAST.CDS.700, bin15_IDBA_re-assembly_contigs.fa_assembly.RAST.CDS.534_mRNA, bin15_IDBA_re-assembly_contigs.fa_assembly.RAST.CDS.534, bin15_IDBA_re-assembly_contigs.fa_assembly.RAST.CDS.458, bin15_IDBA_re-assembly_contigs.fa_assembly.RAST.CDS.1165, bin15_IDBA_re-assembly_contigs.fa_assembly.RAST.CDS.1169, bin15_IDBA_re-assembly_contigs.fa_assembly.RAST.CDS.1169_mRNA, bin15_IDBA_re-assembly_contigs.fa_assembly.RAST.CDS.1168, bin15_IDBA_re-assembly_contigs.fa_assembly.RAST.CDS.1168_mRNA, bin15_IDBA_re-assembly_contigs.fa_assembly.RAST.CDS.304_mRNA, bin15_IDBA_re-assembly_contigs.fa_assembly.RAST.CDS.304, bin15_IDBA_re-assembly_contigs.fa_assembly.RAST.CDS.1273_mRNA, bin15_IDBA_re-assembly_contigs.fa_assembly.RAST.CDS.1016, bin15_IDBA_re-assembly_contigs.fa_assembly.RAST.CDS.1015, bin15_IDBA_re-assembly_contigs.fa_assembly.RAST.CDS.1016_mRNA, bin15_IDBA_re-assembly_contigs.fa_assembly.RAST.CDS.1274_mRNA, bin15_IDBA_re-assembly_contigs.fa_assembly.RAST.CDS.1015_mRNA, bin15_IDBA_re-assembly_contigs.fa_assembly.RAST.CDS.1014, bin15_IDBA_re-assembly_contigs.fa_assembly.RAST.CDS.1274, bin15_IDBA_re-assembly_contigs.fa_assembly.RAST.CDS.1014_mRNA, bin15_IDBA_re-assembly_contigs.fa_assembly.RAST.CDS.1273, bin15_IDBA_re-assembly_contigs.fa_assembly.RAST.CDS.1392, bin15_IDBA_re-assembly_contigs.fa_assembly.RAST.CDS.1390, bin15_IDBA_re-assembly_contigs.fa_assembly.RAST.CDS.1234, bin15_IDBA_re-assembly_contigs.fa_assembly.RAST.CDS.1233

Subsystem: Glycolysis / Gluconeogenesis